A KEGG organism pathway
Organism: Tepiditoga spiralis (Prokaryotes > Bacteria > Thermotogota > Tepiditoga)
Genes are placed on KEGG's reference pathway by orthology. The organism may not use every step.

## Reactions
- 1-Hydroxymethylnaphthalene => 1-Naphthaldehyde. 1-Hydroxymethylnaphthalene + NAD+ <=> 1-Naphthaldehyde + NADH + H+ (R06917, EC 1.1.1.1). Catalysed by alcohol dehydrogenase: yiaY (OSSY52_19190).
- (2-Naphthyl)methanol => 2-Naphthaldehyde. (2-Naphthyl)methanol + NAD+ <=> 2-Naphthaldehyde + NADH + H+ (R06927, EC 1.1.1.1). Catalysed by alcohol dehydrogenase: yiaY.

This pathway is Degradation of aromatic compounds - Tepiditoga spiralis.
KEGG pathway ocy01220
Class: Pathway map

Microorganisms are known to be capable of degrading diverse chemical substances including man-made chemicals in the environment that are mostly aromatic compounds. This diagram illustrates combination patterns of reaction modules for biodegradation of aromatic compounds, consisting of three main types of ring dihydroxylation modules, followed by meta- or ortho-cleavage modules, together with an optional preprocessing module for converting methyl group to carboxyl group on the aromatic ring.
